Pathway: beta-Lactam resistance - Legionella pneumophila subsp. pneumophila LPE509
KEGG pathway lpu01501
Organism: Legionella pneumophila subsp. pneumophila LPE509 (Prokaryotes > Bacteria > other Gammaproteobacteria > Legionella)
The steps and any description are KEGG's general ones. This genome's genes are matched to them by orthology.
Class: Human Diseases > Drug resistance: antimicrobial

[Interactions and regulation (reference wiring, genes placed by orthology)]
* LPE509_01975 [nagZ]/LPE509_02328 [nagZ] indirectly inhibits LPE509_01577 [blaI].
* LPE509_00655 [ampC] inhibits beta-Lactam antibiotics.
* beta-Lactam antibiotics inhibits LPE509_02285 [mrcA], LPE509_01828 [mrdA], LPE509_02295 [ftsI] and the complex of LPE509_00542 [acrB] + LPE509_02491 [acrA] + LPE509_00087 [tolC] group (LPE509_00087 [tolC], LPE509_02513 [tolC], LPE509_02793 [oprM], LPE509_02969 [oprM], LPE509_03227 [oprM]).
* beta-Lactam antibiotics indirectly activates LPE509_02422 [ampG].
* LPE509_02422 [ampG] indirectly activates LPE509_01975 [nagZ]/LPE509_02328 [nagZ].
* LPE509_01579 [blaOXA-29] inhibits beta-Lactam antibiotics.

[Genes]
* LPE509_02422: AmpG permease [K08218]
* LPE509_01975: Beta-hexosaminidase [K01207; EC 3.2.1.52]
* LPE509_02328: Beta-hexosaminidase [K01207; EC 3.2.1.52]
* LPE509_00655: Beta-lactamase [K01467; EC 3.5.2.6]
* LPE509_01577: Transcriptional regulator, MecI family [K02171]
* LPE509_02491: putative Co/Zn/Cd efflux system membrane fusion protein [K03585]
* LPE509_00542: RND efflux system, inner membrane transporter CmeB [K18138]
* LPE509_02793: Outer membrane efflux protein [K18139]
* LPE509_02969: MFS multidrug efflux pump, outer membrane protein [K18139]
* LPE509_03227: Outer membrane efflux protein [K18139]
* LPE509_00087: Outer membrane efflux family protein [K12340]
* LPE509_02513: Type I secretion outer membrane protein, TolC precursor [K12340]
* LPE509_02285: Multimodular transpeptidase-transglycosylase [K05366; EC 2.4.99.28, 3.4.16.4]
* LPE509_01828: Penicillin-binding protein 2 (PBP-2) [K05515; EC 3.4.16.4]
* LPE509_02295: Cell division protein FtsI [K03587; EC 3.4.16.4]
* LPE509_01579: Beta-lactamase AmpS [K22352; EC 3.5.2.6]
